One subsystem of AGORA 1.03 Clostridium sartagoforme AAU1, a genome-scale metabolic model of Clostridium sartagoforme AAU1: 14 reactions and 9 genes.

1. 1-deoxy-D-xylulose 5-phosphate synthase, EC 2.2.1.7
   Glyceraldehyde 3-phosphate + H+ + pyruvate -> CO2 + 1-deoxy-D-xylulose 5-phosphate  (cytosol)
   Genes: g.31085.CDS.3667

2. 1-deoxy-D-xylulose reductoisomerase, reversible
   1-deoxy-D-xylulose 5-phosphate + H+ + NADPH <-> 2-C-methyl-D-erythritol 4-phosphate + NADP+  (cytosol)
   Genes: g.31085.CDS.0

3. 2-C-methyl-D-erythritol 4-phosphate cytidylyltransferase, EC 2.7.7.60
   2-C-methyl-D-erythritol 4-phosphate + CTP + H+ -> 4-(cytidine 5-diphospho)-2-C-methyl-D-erythritol + Diphosphate  (cytosol)
   Genes: g.31085.CDS.905

4. 4-(cytidine 5-diphospho)-2-C-methyl-D-erythritol kinase, EC 2.7.1.148
   4-(cytidine 5-diphospho)-2-C-methyl-D-erythritol + ATP -> 2-phospho-4-(cytidine 5-diphospho)-2-C-methyl-D-erythritol + ADP + H+  (cytosol)
   Genes: g.31085.CDS.3263

5. 2-C-methyl-D-erythritol 2,4-cyclodiphosphate synthase, EC 4.6.1.12
   2-phospho-4-(cytidine 5-diphospho)-2-C-methyl-D-erythritol -> 2-C-methyl-D-erythritol 2,4-cyclodiphosphate + CMP  (cytosol)
   Genes: g.31085.CDS.572

6. 2C-methyl-D-erythritol 2,4 cyclodiphosphate dehydratase
   2-C-methyl-D-erythritol 2,4-cyclodiphosphate + NADH -> 1-hydroxy-2-methyl-2-(E)-butenyl 4-diphosphate + H2O + NAD+  (cytosol)
   Genes: g.31085.CDS.321

7. 1-hydroxy-2-methyl-2-(E)-butenyl 4-diphosphate reductase (dmpp), EC 1.17.1.2
   1-hydroxy-2-methyl-2-(E)-butenyl 4-diphosphate + H+ + NADH -> Dimethylallyl diphosphate + H2O + NAD+  (cytosol)
   Genes: g.31085.CDS.2104

8. 4-hydroxy-3-methylbut-2-enyl diphosphate reductase (NADP), reversible
   1-hydroxy-2-methyl-2-(E)-butenyl 4-diphosphate + H+ + NADPH <-> Dimethylallyl diphosphate + H2O + NADP+  (cytosol)
   Genes: g.31085.CDS.2104

9. 1-hydroxy-2-methyl-2-(E)-butenyl 4-diphosphate reductase (ipdp), EC 1.17.1.2
   1-hydroxy-2-methyl-2-(E)-butenyl 4-diphosphate + H+ + NADH -> H2O + Isopentenyl diphosphate + NAD+  (cytosol)
   Genes: g.31085.CDS.2104

10. geranylgeranyltranstransferase, EC 2.5.1.81
   2-trans,6-trans,10-trans-geranylgeranyl diphosphate(3-) + Isopentenyl diphosphate -> all-trans-Pentaprenyl diphosphate + Diphosphate  (cytosol)
   Genes: g.31085.CDS.3247 or g.31085.CDS.3891

11. trans-pentaprenyltranstransferase, EC 2.5.1.-
   Isopentenyl diphosphate + all-trans-Pentaprenyl diphosphate -> all-trans-Hexaprenyl diphosphate + Diphosphate  (cytosol)
   Genes: g.31085.CDS.3247 or g.31085.CDS.3891

12. trans-hexaprenyltranstransferase, EC 2.5.1.-
   all-trans-Hexaprenyl diphosphate + Isopentenyl diphosphate -> all-trans-Heptaprenyl diphosphate + Diphosphate  (cytosol)
   Genes: g.31085.CDS.3891 and g.31085.CDS.3247

13. all-trans-Heptaprenyltransferase
   all-trans-Heptaprenyl diphosphate + Isopentenyl diphosphate -> all-trans-Octaprenyl diphosphate + Diphosphate  (cytosol)
   Genes: unknown gene

14. isopentenyl-diphosphateNAD(P)+ oxidoreductase
   1-hydroxy-2-methyl-2-(E)-butenyl 4-diphosphate + H+ + NADPH -> H2O + Isopentenyl diphosphate + NADP+  (cytosol)
   Genes: g.31085.CDS.2104

Genes: g.31085.CDS.3263, g.31085.CDS.2104, g.31085.CDS.0, g.31085.CDS.3667, g.31085.CDS.3247, g.31085.CDS.3891, g.31085.CDS.321, g.31085.CDS.572, g.31085.CDS.905

Subsystem: Terpenoid backbone biosynthesis